Butanoate metabolism in Acinetobacter baumannii Naval 81
Subsystem of AGORA2 Acinetobacter baumannii Naval 81, a genome-scale metabolic model of Acinetobacter baumannii Naval 81, version 2.01. It holds 12 reactions and 23 genes.

1. Acetyl-CoA:acetoacetyl-CoA transferase, reversible (ACACCTr), EC 2.8.3.8
   Acetoacetyl-CoA + Acetate <-> Acetoacetate + Acetyl-CoA  (cytosol)
   Genes: ACINNAV81_RS09025 and unknown gene

2. acetoin dehydrogenase complex (ACTNDH), EC 2.3.1.190
   (R)-Acetoin + CoA + NAD+ <-> Acetaldehyde + Acetyl-CoA + H+ + NADH  (cytosol)
   Genes: ACINNAV81_RS08875 and ACINNAV81_RS08860 and ACINNAV81_RS08865 and ACINNAV81_RS08870

3. Acetyl-CoA:butyrate-CoA transferase, reversible (BUTCTr), EC 2.8.3.8
   Acetate + Butanoyl-CoA <-> Acetyl-CoA + Butyrate  (cytosol)
   Genes: unknown gene and ACINNAV81_RS09025

4. acyl-CoA dehydrogenase (hexanoyl-CoA) (ACOAD2), EC 1.3.8.1
   H+ + trans-Hex-2-enoyl-CoA + NADH <-> Hexanoyl-CoA (n-C6:0CoA) + NAD+  (cytosol)
   Genes: ACINNAV81_RS09975 or ACINNAV81_RS11835 or ACINNAV81_RS15940 or ACINNAV81_RS12105 or ACINNAV81_RS16165

5. R R butanediol dehydrogenase (BTDD_RR), EC 1.1.1.4
   R R 2 3 Butanediol + NAD+ <-> (R)-Acetoin + H+ + NADH  (cytosol)
   Genes: ACINNAV81_RS08885

6. Hydroxymethylglutaryl-CoA lyase (HMGL), EC 4.1.3.4
   Hydroxymethylglutaryl-CoA -> Acetoacetate + Acetyl-CoA  (cytosol)
   Genes: ACINNAV81_RS07305

7. malate decarboxylating oxidoreductase (decarboxylating) (MALDDH), EC 1.1.1.83
   D-Malate + NAD+ -> CO2 + NADH + Pyruvate  (cytosol)
   Genes: ACINNAV81_RS22190 and ACINNAV81_RS22190

8. acetoacetyl-CoA reductase reversible (PHPB2i)
   Acetoacetyl-CoA + H+ + NADPH -> (S)-3-hydroxybutanoyl-CoA(4-) + NADP+  (cytosol)
   Genes: ACINNAV81_RS07235

9. (S)-3-Hydroxybutanoyl-coa[c] 3-epimerase (3HBCOAE), EC 5.1.2.3
   (S)-3-hydroxybutanoyl-CoA(4-) <-> (R)-3-hydroxybutanoyl-CoA(4-)  (cytosol)
   Genes: ACINNAV81_RS19780 or ACINNAV81_RS15415

10. (S,S)-Butane-2,3-diol:NAD+ oxidoreductase (SBTDOX), EC 1.1.1.76
   (S,S)-2,3-Butanediol + NAD+ <-> (S)-Acetoin + H+ + NADH  (cytosol)
   Genes: ACINNAV81_RS08885 or ACINNAV81_RS08880

11. acyl-CoA dehydrogenase (butanoyl-CoA) (ACOAD1), EC 1.3.8.1
   crotonoyl-CoA(4-) + H+ + NADH <-> Butanoyl-CoA + NAD+  (cytosol)
   Genes: (ACINNAV81_RS12105 or ACINNAV81_RS16165 or ACINNAV81_RS15940 or ACINNAV81_RS11835 or ACINNAV81_RS09975) or (ACINNAV81_RS11225 or ACINNAV81_RS18845 or ACINNAV81_RS07200 or ACINNAV81_RS05870 or ACINNAV81_RS07250)

12. acyl-CoA dehydrogenase (butanoyl-CoA) (ACOAD1fi)
   Butanoyl-CoA + FAD -> crotonoyl-CoA(4-) + FADH2  (cytosol)
   Genes: ACINNAV81_RS0204140